Lactobacillus plantarum strain LL441 (Tjmoutinho/Lactobacillus): Primary bile acid biosynthesis
Organism: Lactiplantibacillus plantarum
6 reactions and 4 genes.
The model file names no subsystems; reactions are grouped by the subsystem or pathway that their identifiers have in BiGG, VMH, KEGG or MetaCyc, so a group may be only a fragment of its pathway.

1. chenodeoxycholoyltaurine amidohydrolase (rxn02796_c), EC 3.5.1.24, 3.5.1.74
   H2O + Taurochenodeoxycholate <-> Taurine + Chenodiol  (cytosol)
   Genes: 1590_._309_._peg_._1254

2. Taurocholate amidohydrolase (rxn02015_c), EC 3.5.1.24
   H2O + Taurocholate <-> Taurine + Cholate  (cytosol)
   Genes: 1590_._309_._peg_._1254

3. Glycocholate amidohydrolase (rxn04068_c), EC 3.5.1.24
   H2O + Glycocholate <-> Glycine + Cholate  (cytosol)
   Genes: 1590_._309_._peg_._1254

4. Glycochenodeoxycholate amidohydrolase (rxn02795_c), EC 3.5.1.24
   H2O + Glycochenodeoxycholate <-> Glycine + Chenodiol  (cytosol)
   Genes: 1590_._309_._peg_._1254

5. 3alpha,7alpha,12alpha-trihydroxy-5beta-cholanoyl-CoA:propanoyl-CoA C-acyltransferase (rxn02639_c), EC 2.3.1.176
   Propionyl-CoA + Choloyl-CoA <-> CoA + 3alpha,7alpha,12alpha-Trihydroxy-5beta-24-oxocholestanoyl-CoA  (cytosol)
   Genes: 1590_._309_._peg_._1201 or 1590_._309_._peg_._2635 or 1590_._309_._peg_._462

6. Propanoyl-CoA:acetyl-CoA C-acyltransferase (rxn14138_c), EC 2.3.1.176
   Propionyl-CoA + Chenodeoxycholoyl-CoA <-> CoA + 3alpha,7alpha-Dihydroxy-5beta-24-oxocholestanoyl-CoA  (cytosol)
   Genes: 1590_._309_._peg_._1201 or 1590_._309_._peg_._2635 or 1590_._309_._peg_._462

Genes: 1590_._309_._peg_._1254, 1590_._309_._peg_._1201, 1590_._309_._peg_._2635, 1590_._309_._peg_._462